M_Bacteroides_ovatus_ATCC_8483 (IdunBurgos/SteadierCom-Case-Studies), a genome-scale metabolic model of Bacteroides ovatus ATCC 8483: subsystems with one or two reactions
The model file names no subsystems; reactions are grouped by the subsystem or pathway that their identifiers have in BiGG, VMH, KEGG or MetaCyc, so a group may be only a fragment of its pathway.

Aminobenzoate degradation
1. 4-Nitrophenyl phosphate phosphohydrolase (4NTPPH2), EC 3.1.3.1, 3.1.3.2, 3.1.3.41
   4-nitrophenyl phosphate(2-) + H2O → H+ + phosphate + 4-Hydroxynitrobenzene, p-Nitrophenol  (cytoplasm)
   Genes: 411476.11.peg.2379 or 411476.11.peg.2978 or 411476.11.peg.4419

Purine catabolism
1. 5aizc decarboxylase (5AIZCDC), EC 4.1.1.21
   5-amino-1-(5-phospho-D-ribosyl)imidazole-4-carboxylate + H+ → 5-amino-1-(5-phospho-D-ribosyl)imidazole + CO2  (cytoplasm)
   Genes: 411476.11.peg.567

Murein Recycling
1. N-Acetylglucosamine Kinase (ACGAMK), EC 2.7.1.59
   N-acetyl-D-glucosamine + ATP → N-acetyl-D-glucosamine 6-phosphate(2-) + ADP + H+  (cytoplasm)

Energy Production and Conversion
1. pyruvatethiamin diphosphate acetaldehydetransferase (ACLS_a), EC 2.2.1.6
   H+ + Pyruvate + Thiamine diphosphate → CO2 + Hydroxy ethyl Thiamin diphosphate  (cytoplasm)
   Genes: 411476.11.peg.2781 and 411476.11.peg.2782

UREA CYCLE
1. Acetylornithine deacetylase, reversible (ACODAr), EC 3.5.1.14, 3.5.1.16
   N(2)-acetyl-L-ornithine + H2O ⇌ Acetate + Ornithine  (cytoplasm)
   Genes: 411476.11.3038_8.peg

Vitamin B12 metabolism
1. Adenosyl cobinamide kinase (GTP) (ADOCBIK2), EC 2.7.1.156
   Adenosyl cobinamide + GTP → Adenosyl cobinamide phosphate + GDP + H+  (cytoplasm)
   Genes: 411476.11.peg.2755 and 411476.11.peg.2756

Selenoamino acid metabolism
1. Adenylyl-Selenate Kinase (ADSELK), EC 2.7.1.25
   Adenylylselenate + ATP → 3-Phosphoadenylylselenate + ADP + H+  (cytoplasm)
   Genes: 411476.11.peg.1628

Phosphonate and phosphinate metabolism
1. 2 aminoethylphosphonate pyruvate transaminase (AEPPT), EC 2.6.1.37
   (2-Aminoethyl)phosphonate + Pyruvate → L-alanine + Phosphonoacetaldehyde  (cytoplasm)
   Genes: 411476.11.peg.1036

Aminosugars metabolism
1. Hexosaminidase (AHEXASE3), EC 3.2.1.52
   N,N-diacetylchitobiose + H2O ⇌ 2 N-acetyl-D-glucosamine  (cytoplasm)
   Genes: (411476.11.peg.1351 and 411476.11.peg.993 and 411476.11.peg.994) or (411476.11.peg.1728 and 411476.11.peg.2490) or (411476.11.peg.1872 and 411476.11.peg.1873) or 411476.11.peg.1982 or (411476.11.peg.2004 and 411476.11.peg.537) or 411476.11.peg.2619 or 411476.11.peg.2959 or 411476.11.peg.3245 or 411476.11.peg.3718 or 411476.11.peg.4371
2. UDP-N-Acetylglucosamine 4-Epimerase (UAG4E), EC 5.1.3.7
   UDP-N-acetyl-alpha-D-glucosamine(2-) ⇌ UDP-N-acetyl-D-galactosamine(2-)  (cytoplasm)
   Genes: 411476.11.peg.210 or 411476.11.peg.24 or 411476.11.peg.3172 or 411476.11.peg.4710

Thiamine metabolism
1. 4-amino-5-hydroxymethyl-2-methylpyrimidine synthetase (AHMMPS)
   5-amino-1-(5-phospho-D-ribosyl)imidazole + H2O → 4-Amino-5-hydroxymethyl-2-methylpyrimidine + glycolaldehyde + 0.5 O2 + phosphate  (cytoplasm)
   Genes: 411476.11.peg.113
2. Thiamin Pyrophosphokinase (Ec 2.7.6.2) (TMDPK)
   ATP + Thiamin → AMP + H+ + Thiamine diphosphate  (cytoplasm)
   Genes: 411476.11.peg.2538

Peptidoglycan biosynthesis
1. N-acetylmuramoyl-L-alanine amidase (AMAA), EC 3.5.1.28
   N-Acetyl-D-muramoyl-L-alanine + H2O → N-Acetyl-D-muramoate + L-alanine  (cytoplasm)
   Genes: 411476.11.peg.445
2. glutamine synthetase (uaagmda) (GLNSP3), EC 6.3.1.2
   ATP + Ammonium + Undecaprenyl-diphospho-N-acetylmuramoyl-(N-acetylglucosamine)-L-ala-D-glu-meso-2,6-diaminopimeloyl-D-ala-D-ala → ADP + H+ + phosphate + Undecaprenyl-diphospho-N-acetylmuramoyl-(N-acetylglucosamine)-L-alanyl-D-glutaminyl-meso-2,6-diaminopimeloyl-D-alanyl-D-alanine  (cytoplasm)
   Genes: 411476.11.peg.252

Phenylalanine, tyrosine and tryptophan biosynthesis
1. anthranilate synthase 2 (ANS2), EC 4.1.3.27
   chorismate + Ammonium → anthranilate + H2O + H+ + Pyruvate  (cytoplasm)
   Genes: 411476.11.peg.3217 and 411476.11.peg.3218
2. phosphoribosylanthranilate isomerase (PRAI), EC 5.3.1.24
   N-(5-Phospho-D-ribosyl)anthranilate ⇌ 1-(2-Carboxyphenylamino)-1-deoxy-D-ribulose 5-phosphate  (cytoplasm)
   Genes: 411476.11.3221_6.peg

Urea cycle/amino group metabolism
1. Arginase (ARGN), EC 3.5.3.1
   L-arginine + H2O → Ornithine + Urea  (cytoplasm)
   Genes: 411476.11.peg.385

Alanine, aspartate and glutamate metabolism
1. L-aspartate 4-carboxy-lyase (L-alanine-forming) (ASP4DC), EC 4.1.1.12
   L-aspartate + H+ ⇌ L-alanine + CO2  (cytoplasm)
   Genes: 411476.11.183.peg

Alternate Carbon and Nitrogen source, Amines and Polyamines Metabolism
1. Choline sulfate sulfohydrolase (CHOLSH), EC 3.1.6.6
   Choline sulfate + H2O → Choline + H+ + sulfate  (cytoplasm)
   Genes: 411476.11.peg.2170 or 411476.11.peg.3090

Methane metabolism
1. Coenzyme B:coenzyme M:methanophenazine oxidoreductase (COBCOMOX), EC 1.8.98.1
   CoM-S-S-CoB + Dihydromethanophenazine ⇌ Coenzyme B + Coenzyme M + Methanophenazine  (cytoplasm)
   Genes: 411476.11.peg.4458 and 411476.11.peg.4459 and 411476.11.peg.4460

Porphyrin and chlorophyll metabolism
1. cob(I)yrinic acid a,c-diamide adenosyltransferase (CYRDAAT), EC 2.5.1.17
   ATP + Cob(I)yrinate a,c diamide + H+ → Adenosyl cobyrinate diamide + triphosphate(5-)  (cytoplasm)
   Genes: 411476.11.707_31.peg
2. Ferroxidase (FERO), EC 1.16.3.1
   4 Fe2+ + 4 H+ + O2 → 4 Fe3+ + 2 H2O  (cytoplasm)
   Genes: 411476.11.peg.4742

Lysine biosynthesis
1. N-acetyl-L,L-diaminopimelate deacetylase (DAPDA), EC 3.5.1.47
   H2O + N6-Acetyl-LL-2,6-diaminoheptanedioate ⇌ LL-2,6-Diaminoheptanedioate + Acetate  (cytoplasm)
   Genes: 411476.11.3201_17.peg

Pyrimidine catabolism
1. dCMP deaminase irreversible (DCMPDAi)
   dCMP + H2O + H+ → dUMP + Ammonium  (cytoplasm)
   Genes: 411476.11.peg.4328
2. NAD dependent dihydoorotic acid dehydrogenase (DHORDnad)
   (S)-dihydroorotate + NAD+ → H+ + NADH + Orotate  (cytoplasm)
   Genes: 411476.11.329_10.peg or 411476.11.330_11.peg

Glyoxylate and dicarboxylate metabolism
1. 2-dehydro-3-deoxy-phosphogluconate aldolase (DDPGA), EC 4.1.2.14
   4-hydroxy-2-oxoglutarate(2-) ⇌ glyoxylate + Pyruvate  (cytoplasm)
   Genes: 411476.11.peg.3262

Coenzymes and prosthetic groups
1. 1,4-dihydroxy-2-naphthoate polyprenyltransferase (DHNAOT7), EC 2.5.1.74
   2-Demethylmenaquinone 7 + CO2 + NADH + Diphosphate → 1,4-Dihydroxy-2-naphthoate + all-trans-Heptaprenyl diphosphate + NAD+  (cytoplasm)

Vitamins and Cofactor Biosynthesis
1. 1,4-dihydroxy-2-naphthoyl-CoA synthase (DHNAS)
   H+ + O-Succinylbenzoyl-CoA → 1,4-Dihydroxy-2-naphthoyl-CoA + H2O  (cytoplasm)

Folate biosynthesis
1. dihydroneopterin aldolase (DHNPA), EC 4.1.2.25
   Dihydroneopterin → 2-Amino-4-hydroxy-6-hydroxymethyl-7,8-dihydropteridine + glycolaldehyde  (cytoplasm)
   Genes: 411476.11.2690_7.peg or 411476.11.4475_8.peg
2. dihydropteroate synthase (DHPS), EC 2.5.1.15
   2-Amino-4-hydroxy-6-hydroxymethyl-7,8-dihydropteridine + 4-Aminobenzoate → Dihydropteroate + H2O  (cytoplasm)
   Genes: 411476.11.peg.2938

Riboflavin metabolism
1. GTP cyclohydrolase II (GTPCII), EC 3.5.4.25
   GTP + 3 H2O → 2,5-Diamino-6-hydroxy-4-(5-phosphoribosylamino)-pyrimidine + Formate + 2 H+ + Diphosphate  (cytoplasm)
   Genes: 411476.11.2521_6.peg
2. diaminohydroxyphosphoribosylaminopyrimidine deaminase (DHPPDA), EC 3.5.4.26
   2,5-Diamino-6-hydroxy-4-(5-phosphoribosylamino)-pyrimidine + H2O + H+ → 5-Amino-6-(5-phosphoribosylamino)uracil + Ammonium  (cytoplasm)
   Genes: 411476.11.peg.3000

Fatty Acid Degradation
1. fatty-acid--CoA ligase (tetradecanoate) (FACOAL140)
   ATP + CoA + tetradecanoate (n-C14:0) ⇌ AMP + Diphosphate + Tetradecanoyl-CoA (n-C14:0CoA)  (cytoplasm)
   Genes: 411476.11.peg.1216 or 411476.11.peg.135 or 411476.11.peg.1838 or 411476.11.peg.2685 or 411476.11.peg.2832 or 411476.11.peg.714

Fatty acid activation
1. Fatty-Acid- Coenzyme A Ligase (Hexadecenoate) (FACOAL161)
   ATP + CoA + Hexadecenoate (n-C16:1) ⇌ AMP + Hexadecenoyl-CoA (n-C16:1CoA) + Diphosphate  (cytoplasm)
   Genes: 411476.11.peg.1216 or 411476.11.peg.135 or 411476.11.peg.1838 or 411476.11.peg.2685 or 411476.11.peg.2832 or 411476.11.peg.714

Galactose metabolism
1. Raffinose galactohydrolase (RAFGH), EC 3.2.1.22
   H2O + Raffinose → D-Galactose + Sucrose  (cytoplasm)
   Genes: 411476.11.peg.2101 or 411476.11.peg.2324 or 411476.11.peg.800 or 411476.11.peg.813
2. Galactokinase (GALK), EC 2.7.1.6
   ATP + D-Galactose → ADP + D-galactopyranose 1-phosphate + H+  (cytoplasm)
   Genes: 411476.11.peg.1583

Purine synthesis
1. phosphoribosylglycinamide synthetase (PRAGS), EC 6.3.4.13
   ATP + Glycine + 5-Phospho-beta-D-ribosylamine → ADP + N1-(5-Phospho-D-ribosyl)glycinamide + H+ + phosphate  (cytoplasm)
   Genes: 411476.11.974.peg
2. phosphoribosylglycinamide formyltransferase, irreversible (GARFTi), EC 2.1.2.2
   10-Formyltetrahydrofolate + N1-(5-Phospho-D-ribosyl)glycinamide → N2-Formyl-N1-(5-phospho-D-ribosyl)glycinamide + H+ + 5,6,7,8-Tetrahydrofolate  (cytoplasm)
   Genes: 411476.11.158_4.peg or 411476.11.2158_3.peg

Glycine, serine and threonine metabolism
1. glycine-cleavage complex (GCCa), EC 1.4.4.2
   Glycine + H+ + Lipoylprotein → S-Aminomethyldihydrolipoylprotein + CO2  (cytoplasm)
   Genes: 411476.11.peg.3437

One carbon pool by folate
1. glycine cleavage complex (GCCb), EC 2.1.2.10
   S-Aminomethyldihydrolipoylprotein + 5,6,7,8-Tetrahydrofolate → Dihydrolipolprotein + 5,10-Methylenetetrahydrofolate + Ammonium  (cytoplasm)
   Genes: 411476.11.peg.4575 and 411476.11.peg.568

Glyoxylate Metabolism
1. Glycolate dehydrogenase (NAD) (GLYCLTDx), EC 1.1.1.26
   glyoxylate + H+ + NADH → glycolate + NAD+  (cytoplasm)
   Genes: 411476.11.peg.1994
2. Glycolate Dehydrogenase (NADP) (GLYCLTDy), EC 1.1.1.79
   glyoxylate + H+ + NADPH → glycolate + NADP+  (cytoplasm)
   Genes: 411476.11.peg.1994

Transport, extracellular
1. Hydrolysis of Glycylleucine (GLYLEUHYDROc), EC 3.4.11.2
   Glycylleucine + H2O ⇌ Glycine + L-leucine  (cytoplasm)
   Genes: 411476.11.peg.3713 or 411476.11.peg.4102 or 411476.11.peg.42 or 411476.11.peg.648
2. Hydrolysis of Prolylglycine (GLYPROPRO1c), EC 3.4.13.18
   Glycylproline + H2O ⇌ Glycine + L-proline  (cytoplasm)
   Genes: 411476.11.peg.3713 or 411476.11.peg.4102 or 411476.11.peg.42 or 411476.11.peg.648

Alternate Carbon and Nitrogen source, Dipeptide Metabolism
1. Hydrolysis of Glycylphenylalanine (GLYPHEHYc), EC 3.4.11.2
   Glycylphenylalanine + H2O ⇌ Glycine + L-phenylalanine  (cytoplasm)
   Genes: 411476.11.peg.3713 or 411476.11.peg.4102 or 411476.11.peg.42 or 411476.11.peg.648

Nitrogen metabolism
1. Carboxylic Acid Dissociation (H2CO3D), EC 4.2.1.1
   CO2 + H2O ⇌ H+ + Bicarbonate  (cytoplasm)
   Genes: 411476.11.peg.3778

Amino acids and related molecules
1. Histidinol-phosphate aminotransferase (EC 2.6.1.9) (HSTPTr)
   2-Oxoglutarate + L-Histidinol phosphate ⇌ L-glutamate + 3-(Imidazol-4-yl)-2-oxopropyl phosphate  (cytoplasm)
   Genes: 411476.11.1120_9.peg or 411476.11.2146_9.peg

Central Metabolism
1. inositol 2 dehydrogenase (INS2D), EC 1.1.1.18
   myo-inositol + NAD+ → 2-Inosose + H+ + NADH  (cytoplasm)
   Genes: (411476.11.peg.2679 and 411476.11.peg.2680) or 411476.11.peg.2858
2. Pyruvate,phosphate dikinase. (PPDK), EC 2.7.9.1
   ATP + phosphate + Pyruvate → AMP + H+ + Phosphoenolpyruvate + Diphosphate  (cytoplasm)
   Genes: 411476.11.peg.47

Methylglyoxal Metabolism
1. Methylglyoxal Synthase (MGSA), EC 4.2.3.3
   Dihydroxyacetone phosphate → methylglyoxal + phosphate  (cytoplasm)
   Genes: 411476.11.peg.2689
2. Lactoylglutathione Lyase (LGTHL), EC 4.4.1.5
   Reduced glutathione + methylglyoxal → (R)-S-lactoylglutathionate(1-)  (cytoplasm)
   Genes: 411476.11.peg.3685 and 411476.11.peg.3686

Transport, ABC system
1. mannose transport via ABC transporter, periplasmatic (MANabcpp)
   ATP [cytoplasm] + H2O [cytoplasm] + D-Mannose [periplasm] → ADP [cytoplasm] + H+ [cytoplasm] + D-Mannose [cytoplasm] + phosphate [cytoplasm]

Anaplerotic Reactions
1. Malic Enzyme (NADP) (ME2), EC 1.1.1.40
   L-malate + NADP+ → CO2 + NADPH + Pyruvate  (cytoplasm)
   Genes: 411476.11.peg.1722

Propanoate metabolism
1. Methylmalonyl-CoA mutase (MMM2r), EC 5.4.99.2
   Succinyl-CoA ⇌ (R)-methylmalonyl-CoA(5-)  (cytoplasm)
   Genes: 411476.11.peg.2760 and 411476.11.peg.2761

Nucleotides and nucleic acids
1. NAD kinase (dTTP) (NADK2), EC 2.7.1.23
   dTTP + NAD+ → dTDP + H+ + NADP+  (cytoplasm)
   Genes: 411476.11.peg.1400

Nicotinate and nicotinamide metabolism
1. NAPRTase (NAPRT), EC 2.4.2.11
   H+ + Nicotinate + 5-Phospho-alpha-D-ribose 1-diphosphate → Nicotinate D-ribonucleotide + Diphosphate  (cytoplasm)
   Genes: 411476.11.peg.1073

Purine metabolism
1. Nucleoside-Diphosphate Kinase (ATP:IDP) (NDPK9), EC 2.7.4.6
   ATP + IDP(3-) ⇌ ADP + ITP(3-)  (cytoplasm)
   Genes: 411476.11.peg.1409

Vitamin B2 metabolism
1. 5-Nucleotidase (dTMP) (NTD5_a), EC 3.1.3.35, 3.1.3.5, 3.1.3.89
   H2O + NMN → phosphate + N-Ribosylnicotinamide  (cytoplasm)
   Genes: 411476.11.peg.1849 or (411476.11.peg.538 and 411476.11.peg.539)

Nitrate Reduction Pathway
1. Cytochrome c nitrite reductase (NTRIR5), EC 1.7.2.2
   6 Ferricytochrome c + 2 H2O + Ammonium ⇌ 6 Ferrocytochrome C + 8 H+ + Nitrite  (cytoplasm)
   Genes: 411476.11.peg.1283

Pyrimidine synthesis
1. Orotidine-5-phosphate pyrophosphate phosphoribosyltransferase (OROTPT), EC 2.4.2.10
   Orotate + 5-Phospho-alpha-D-ribose 1-diphosphate → Orotidine 5-phosphate + Diphosphate  (cytoplasm)
   Genes: 411476.11.3003_13.peg

aminophosphonate metabolism
1. phosphonoacetaldehyde hydrolase (PACTH), EC 3.11.1.1
   H2O + Phosphonoacetaldehyde → Acetaldehyde + phosphate  (cytoplasm)
   Genes: 411476.11.peg.1037

TCA cycle
1. pyruvate carboxylase (PC), EC 6.4.1.1
   ATP + Bicarbonate + Pyruvate → ADP + H+ + Oxaloacetate + phosphate  (cytoplasm)
   Genes: 411476.11.peg.2262

Gluconeogenesis
1. pyruvate dehydrogenase (dihydrolipoamide) reversible (PDHbr), EC 2.3.1.12
   S-Acetyldihydrolipoamide + CoA ⇌ Acetyl-CoA + dihydrolipoamide  (cytoplasm)
   Genes: 411476.11.peg.1524

CoA Biosynthesis
1. Phosphopantothenate-Cysteine Ligase (PPNCL3), EC 6.3.2.-, 6.3.2.5
   D-4-Phosphopantothenate + ATP + L-cysteine → N-((R)-4-Phosphopantothenoyl)-L-cysteine + AMP + H+ + Diphosphate  (cytoplasm)
   Genes: 411476.11.peg.1228

Raffinose Metabolism
1. raffinose hydrolyzing enzyme (RAFH), EC 3.2.1.26
   H2O + Raffinose → D-Fructose + Melibiose  (cytoplasm)
   Genes: 411476.11.peg.3844

LIPOATE METABOLISM
1. RE1944 (RE1944C), EC 2.3.1.65
   ATP + Lipoate ⇌ lipoyl-AMP(1-) + Diphosphate  (cytoplasm)
   Genes: 411476.11.peg.1523

Nucleotides
1. Sulfate Adenylyltransferase (SADT), EC 2.7.7.4
   ATP + H+ + sulfate → 5-adenylyl sulfate(2-) + Diphosphate  (cytoplasm)
   Genes: 411476.11.1629_10.peg or 411476.11.1630_9.peg

ROS Detoxification
1. Superoxide Dismutase (SPODM), EC 1.15.1.1
   2 H+ + 2 superoxide → Hydrogen peroxide + O2  (cytoplasm)
   Genes: 411476.11.peg.118
2. Hydrogen-Peroxide:Hydrogen-Peroxide Oxidoreductase Ec:1.11.1.6 (r0010)
   2 Hydrogen peroxide → 2 H2O + O2  (cytoplasm)
   Genes: 411476.11.peg.1720

Cofactor and Prosthetic Group Metabolism
1. hydrogen peroxide reductase (thioredoxin) (THIORDXi), EC 1.11.1.7
   Hydrogen peroxide + Reduced thioredoxin → 2 H2O + Oxidized thioredoxin  (cytoplasm)
   Genes: 411476.11.peg.1072 or 411476.11.peg.128 or 411476.11.peg.1477 or 411476.11.peg.2630 or 411476.11.peg.3530 or 411476.11.peg.4372

Tryptophan metabolism
1. Tryptophanase (L-tryptophan) irreversible (TRPAS2i)
   H2O + L-tryptophan → Indole + Ammonium + Pyruvate  (cytoplasm)
2. tryptophan transaminase (TRPTA), EC 2.6.1.27
   2-Oxoglutarate + L-tryptophan ⇌ L-glutamate + Indolepyruvate  (cytoplasm)
   Genes: 411476.11.peg.1120 or 411476.11.peg.2146

Ubiquinone Biosynthesis
1. URFGTT, EC 2.1.1.-
   2-Octaprenyl-6-methoxy-1,4-benzoquinone + S-Adenosyl-L-methionine → 2-Octaprenyl-3-methyl-6-methoxy-1,4-benzoquinone + S-Adenosyl-L-homocysteine + H+  (cytoplasm)
   Genes: 411476.11.4304_13.peg

Pyrimidine metabolism
1. uridine kinase (ITP:Uridine) (URIK3), EC 2.7.1.48
   ITP(3-) + Uridine → H+ + IDP(3-) + UMP  (cytoplasm)
   Genes: 411476.11.peg.1139 or 411476.11.peg.574

Citrate cycle (TCA cycle)
1. Isocitrate:NADP+ Oxidoreductase (Decarboxylating) Ec:1.1.1.42 (r0422)
   Isocitrate + NADP+ ⇌ oxalatosuccinate(3-) + H+ + NADPH  (cytoplasm)
   Genes: 411476.11.peg.2788
2. Oxalosuccinate:NADP+ Oxidoreductase (Decarboxylating) Ec:1.1.1.42 (r0082)
   oxalatosuccinate(3-) + H+ → 2-Oxoglutarate + CO2  (cytoplasm)
   Genes: 411476.11.peg.2788